Folate metabolism in Bacteroides xylanisolvens XB1A
Subsystem of AGORA 1.03 Bacteroides xylanisolvens XB1A, a genome-scale metabolic model of Bacteroides xylanisolvens XB1A. It holds 30 reactions and 25 genes.

reaction | equation | compartment | EC | gene rule | PMID
4-amino-4-deoxychorismate synthase | chorismate + L-glutamine => 4-amino-4-deoxychorismate + L-glutamate(1-) | cytosol | 2.6.1.85 | 657309.4.peg.3162 or 657309.4.peg.4034 or 657309.4.peg.4034 | -
4-aminobenzoate synthase | 4-amino-4-deoxychorismate => 4-Aminobenzoate + H+ + pyruvate | cytosol | 4.1.3.38 | 657309.4.peg.3163 | -
dihydropteroate synthase | 2-Amino-4-hydroxy-6-hydroxymethyl-7,8-dihydropteridine + 4-Aminobenzoate => Dihydropteroate + H2O | cytosol | - | 657309.4.peg.1764 | -
dihydrofolate synthase | ATP + Dihydropteroate + L-glutamate(1-) => ADP + 7,8-Dihydrofolate + H+ + phosphate | cytosol | 6.3.2.12, 6.3.2.17 | 657309.4.peg.3292 | -
dihydrofolate reductase | 7,8-Dihydrofolate + NADP+ <=> Folate + NADPH | cytosol | - | 657309.4.peg.24 or 657309.4.peg.2954 or 657309.4.peg.3083 | -
Dihydrofolate Reductase | 7,8-Dihydrofolate + H+ + NADPH <=> NADP+ + 5,6,7,8-Tetrahydrofolate | cytosol | 1.5.1.3 | 657309.4.peg.24 or 657309.4.peg.2954 or 657309.4.peg.3083 | -
Folylpolyglutamate Synthetase | ATP + 4 L-glutamate(1-) + 5,6,7,8-Tetrahydrofolate => pentaglutamyl folate (THF) + ADP + 3 H2O + H+ + phosphate | cytosol | - | 657309.4.peg.3292 | -
TetrahydrofolateL-glutamate gamma-ligase (ADP-forming) | ATP + L-glutamate(1-) + 5,6,7,8-Tetrahydrofolate => ADP + H+ + phosphate + Tetrahydrofolyl-[Glu](2) | cytosol | 6.3.2.17 | 657309.4.peg.3292 | -
Formate-Tetrahydrofolate Ligase | ATP + Formate + 5,6,7,8-Tetrahydrofolate => 10-Formyltetrahydrofolate + ADP + phosphate | cytosol | - | 657309.4.peg.2507 | -
Folylpolyglutamate Synthetase (10Fthf) | 10-Formyltetrahydrofolate + ATP + 4 L-glutamate(1-) => 10-formyltetrahydrofolate-[Glu](5) + ADP + 3 H2O + H+ + phosphate | cytosol | - | 657309.4.peg.3292 | -
formyltetrahydrofolate deformylase | 10-Formyltetrahydrofolate + H2O => Formate + H+ + 5,6,7,8-Tetrahydrofolate | cytosol | 3.5.1.10 | 657309.4.peg.3341 | -
Glutamate formiminotransferase (EC 2.1.2.5) @ Glutamate formyltransferase | 5-Formiminotetrahydrofolate + L-glutamate(1-) <=> N-Formimidoyl-L-glutamate + H+ + 5,6,7,8-Tetrahydrofolate | cytosol | - | 657309.4.peg.608 | -
Methenyltetrahydrofolate Cyclohydrolase | H2O + 5,10-Methenyltetrahydrofolate <=> 10-Formyltetrahydrofolate + H+ | cytosol | 1.5.1.15, 3.5.4.9 | 657309.4.peg.2507 or 657309.4.peg.3600 | -
dihydropteroate synthase | 4-Aminobenzoate + 6-hydroxymethyl-dihydropterin pyrophosphate => Dihydropteroate + Diphosphate | cytosol | 2.5.1.15 | 657309.4.peg.1764 | -
dihydropteroate synthase | 2-Amino-4-hydroxy-6-hydroxymethyl-7,8-dihydropteridine diphosphate + 4-Aminobenzoate => Dihydropteroate + Diphosphate | cytosol | 2.5.1.15 | 657309.4.peg.1764 | -
alkaline phosphatase (Dihydroneopterin) | 7,8-dihydroneopterin 3-triphosphate(4-) + 3 H2O => Dihydroneopterin + 2 H+ + 3 phosphate | cytosol | 3.1.3.1 | 657309.4.peg.1051 or (657309.4.peg.1885 and 657309.4.peg.1886) or 657309.4.peg.2343 or 657309.4.peg.2843 or 657309.4.peg.3757 | -
dihydroneopterin aldolase | Dihydroneopterin => 2-Amino-4-hydroxy-6-hydroxymethyl-7,8-dihydropteridine + glycolaldehyde | cytosol | - | 657309.4.peg.4715 | -
2-amino-4-hydroxy-6-hydroxymethyldihydropteridine diphosphokinase | 2-Amino-4-hydroxy-6-hydroxymethyl-7,8-dihydropteridine + ATP => 2-Amino-4-hydroxy-6-hydroxymethyl-7,8-dihydropteridine diphosphate + AMP + H+ | cytosol | - | 657309.4.peg.1153 or 657309.4.peg.2732 | -
dihydroneopterin aldolase | Dihydroneopterin => 6-hydroxymethyl dihydropterin + glycolaldehyde | cytosol | - | 657309.4.peg.4715 | -
6-hydroxymethyl-dihydropterin pyrophosphokinase | 6-hydroxymethyl dihydropterin + ATP => 6-hydroxymethyl-dihydropterin pyrophosphate + AMP + H+ | cytosol | 2.7.6.3 | 657309.4.peg.1153 or 657309.4.peg.2732 | -
Meso-diaminopimelate D-dehydrogenase | meso-2,6-Diaminoheptanedioate + H2O + NADP+ <=> H+ + L-2-Amino-6-oxopimelate + NADPH + Ammonium | cytosol | - | 657309.4.peg.47 | -
formimidoyltransferase cyclodeaminase | 5-Formiminotetrahydrofolate + 2 H+ => 5,10-Methenyltetrahydrofolate + Ammonium | cytosol | 4.3.1.4 | - | -
Methylenetetrahydrofolate Dehydrogenase (NADP) | 5,10-Methylenetetrahydrofolate + NADP+ <=> 5,10-Methenyltetrahydrofolate + NADPH | cytosol | 1.5.1.5 | 657309.4.peg.3600 | -
5-Formethyltetrahydrofolate Cyclo-Ligase | 5-formyltetrahydrofolate(2-) + ATP => ADP + 5,10-Methenyltetrahydrofolate + phosphate | cytosol | 6.3.3.2 | 657309.4.peg.2167 | -
methylenetetrahydrofolate reductase NADPH2 | 5-Methyltetrahydrofolate + NADP+ <=> 2 H+ + 5,10-Methylenetetrahydrofolate + NADPH | cytosol | - | 657309.4.peg.3860 | -
5-Methyltetrahydrofolate:NAD+ Oxidoreductase / Ec:1.5.1.20 | 5-Methyltetrahydrofolate + NAD+ <=> 2 H+ + 5,10-Methylenetetrahydrofolate + NADH | cytosol | - | 657309.4.peg.3860 | -
GTP 7, 8-8, 9-Dihydrolase | GTP + H2O => Formamidopyrimidine nucleoside triphosphate | cytosol | 3.5.4.16 | 657309.4.peg.1868 | -
Formamidopyrimidine Nucleoside Triphosphate 7, 8-8, 9-Dihydrolase | Formamidopyrimidine nucleoside triphosphate + H2O => 2,5-Diaminopyrimidine nucleoside triphosphate + Formate + H+ | cytosol | 3.5.4.16 | 657309.4.peg.1868 | -
GTP 7, 8-8, 9-Dihydrolase | 2,5-Diaminopyrimidine nucleoside triphosphate => 2,5-Diamino-6-(5-triphosphoryl-3,4-trihydroxy-2-oxopentyl)- amino-4-oxopyrimidine | cytosol | 3.5.4.16 | 657309.4.peg.1868 | -
2-Amino-4-Hydroxy-6- (Erythro-1, 2, 3-Trihydroxypropyl) Dihydropteridine Triphosphate 7, 8-8, 9-Dihydrolase | 7,8-dihydroneopterin 3-triphosphate(4-) + H2O => 2,5-Diamino-6-(5-triphosphoryl-3,4-trihydroxy-2-oxopentyl)- amino-4-oxopyrimidine | cytosol | 3.5.4.16 | 657309.4.peg.1868 | -